One subsystem of Path2Models BMID000000140292, a genome-scale metabolic model of Monodelphis domestica: 43 reactions and 54 genes.
The model assigns no subsystems; reactions are grouped by the KEGG pathway of their KEGG reaction, so a group may be only a fragment of its pathway. Arrows are two-way because the pipeline did not curate directions.

- Hydroxytamoxifen <-> Endoxifen in the intracellular. R08269 (EC 1.14.14.1), encoded by LOC100010745 or LOC100010783 or LOC100010820 or LOC100013114 or LOC100013238.
- 4-hydroxycyclophosphamide <-> 4-Ketocyclophosphamide in the intracellular. R08277 (EC 1.14.14.1), encoded by LOC100010745 or LOC100010783 or LOC100010820 or LOC100013114 or LOC100013238.
- chloroacetaldehyde + Dechloroethylcyclophosphamide <-> cyclophosphamide in the intracellular. R08276 (EC 1.14.14.1), encoded by LOC100010745 or LOC100010783 or LOC100010820 or LOC100013114 or LOC100013238.
- H2O + 4-hydroxycyclophosphamide + NADP(+) <-> H(+) + cyclophosphamide + dioxygen + NADPH in the intracellular. R08275 (EC 1.14.14.1), encoded by LOC100010745 or LOC100010783 or LOC100010820 or LOC100013114 or LOC100013238 or LOC100018927 or LOC100023149 or LOC100023204 or LOC100023235 or LOC100026598 or LOC100026637.
- H(+) + H2O + tamoxifen N-oxide + NADP(+) <-> H(+) + tamoxifen + dioxygen + NADPH in the intracellular. tamoxifen,NADPH:oxygen oxidoreductase (N-oxide-forming) (EC 1.14.13.8), encoded by FMO5 or LOC100017133 or LOC100020065 or FMO3 or LOC100020127 or LOC100020158 or LOC100020188 or LOC100020223 or LOC100617961 or LOC100619430.
- H2O + NADP(+) + alpha-Hydroxytamoxifen <-> H(+) + tamoxifen + dioxygen + NADPH in the intracellular. R08271 (EC 1.14.14.1), encoded by LOC100010745 or LOC100010783 or LOC100010820 or LOC100013114 or LOC100013238.
- tamoxifen <-> N-Desmethyltamoxifen in the intracellular. R08268 (EC 1.14.14.1), encoded by LOC100010745 or LOC100010783 or LOC100010820 or LOC100013114 or LOC100013238.
- H2O + NADP(+) + alpha-Hydroxy-N-desmethyltamoxifen <-> H(+) + dioxygen + NADPH + N-Desmethyltamoxifen in the intracellular. R08274 (EC 1.14.14.1), encoded by LOC100010745 or LOC100010783 or LOC100010820 or LOC100013114 or LOC100013238.
- N-Desmethyltamoxifen <-> N,N-Didesmethyltamoxifen in the intracellular. R08272 (EC 1.14.14.1), encoded by LOC100010745 or LOC100010783 or LOC100010820 or LOC100013114 or LOC100013238.
- H2O + NADP(+) + 3-Hydroxylidocaine <-> H(+) + dioxygen + NADPH + Lidocaine in the intracellular. R08294 (EC 1.14.14.1), encoded by LOC100010745 or LOC100010783 or LOC100010820 or LOC100013114 or LOC100013238 or LOC100029908.
- Lidocaine <-> Monoethylglycinexylidide in the intracellular. R08293 (EC 1.14.14.1), encoded by LOC100010745 or LOC100010783 or LOC100010820 or LOC100013114 or LOC100013238 or LOC100029908.
- H2O + NADP(+) + 4-Hydroxyifosfamide <-> H(+) + dioxygen + ifosfamide + NADPH in the intracellular. R08285 (EC 1.14.14.1), encoded by LOC100010745 or LOC100010783 or LOC100010820 or LOC100013114 or LOC100013238 or LOC100018927 or LOC100023149 or LOC100023204 or LOC100023235 or LOC100026598 or LOC100026637.
- chloroacetaldehyde + Dechloroethylcyclophosphamide <-> ifosfamide in the intracellular. R08286 (EC 1.14.14.1), encoded by LOC100010745 or LOC100010783 or LOC100010820 or LOC100013114 or LOC100013238 or LOC100018927.
- chloroacetaldehyde + 2-Dechloroethylifosfamide <-> ifosfamide in the intracellular. R08287 (EC 1.14.14.1), encoded by LOC100010745 or LOC100010783 or LOC100010820 or LOC100013114 or LOC100013238 or LOC100018927.
- H2O + NADP(+) + 4-OH-VPA <-> H(+) + valproate + dioxygen + NADPH in the intracellular. R08325 (EC 1.14.14.1), encoded by LOC100018927 or LOC100023149 or LOC100023204 or LOC100023235 or LOC100026598 or LOC100026637 or LOC100018858.
- valproate <-> 4-Ene-VPA in the intracellular. R08324 (EC 1.14.14.1), encoded by LOC100018927 or LOC100023149 or LOC100023204 or LOC100023235 or LOC100026598 or LOC100026637 or LOC100018858.
- H2O + NADP(+) + 5-OH-VPA <-> H(+) + valproate + dioxygen + NADPH in the intracellular. R08326 (EC 1.14.14.1), encoded by LOC100018927 or LOC100023149 or LOC100023204 or LOC100023235 or LOC100026598 or LOC100026637 or LOC100018858.
- H2O + NADP(+) + 3-OH-VPA <-> H(+) + valproate + dioxygen + NADPH in the intracellular. R08327 (EC 1.14.14.1), encoded by LOC100018858.
- H2O + NADP(+) + Carbamazepine-10,11-epoxide <-> H(+) + dioxygen + carbamazepine + NADPH in the intracellular. R08312 (EC 1.14.14.1), encoded by LOC100010745 or LOC100010783 or LOC100010820 or LOC100013114 or LOC100013238 or LOC100023149 or LOC100023204 or LOC100023235 or LOC100026598 or LOC100026637.
- H2O + NADP(+) + 3-Hydroxycarbamazepine <-> H(+) + dioxygen + carbamazepine + NADPH in the intracellular. R08313 (EC 1.14.14.1), encoded by LOC100010745 or LOC100010783 or LOC100010820 or LOC100013114 or LOC100013238 or LOC100018927.
- H2O + dioxygen + Citalopram <-> hydrogen peroxide + Citalopram aldehyde + dimethylaminium in the intracellular. Citalopram:oxygen oxidoreductase(deaminating)(flavin-containing) (EC 1.4.3.4), encoded by MAOB or LOC100618242.
- H2O + dioxygen + Demethylcitalopram <-> hydrogen peroxide + methylammonium + Citalopram aldehyde in the intracellular. Demethylcitalopram:oxygen oxidoreductase(deaminating)(flavin-containing) (EC 1.4.3.4), encoded by MAOB or LOC100618242.
- H2O + dioxygen + Didemethylcitalopram <-> NH4(+) + hydrogen peroxide + Citalopram aldehyde in the intracellular. didemethylcitalopram:oxygen oxidoreductase(deaminating)(flavin-containing) (EC 1.4.3.4), encoded by MAOB or LOC100618242.
- H2O + Citalopram aldehyde + dioxygen <-> H(+) + hydrogen peroxide + Citalopram propionic acid in the intracellular. citalopram aldehyde:oxygen oxidoreductase (EC 1.2.3.1), encoded by AOX2 or AOX1 or LOC107648868 or AOX4.
- H(+) + dioxygen + felbamate + NADPH <-> p-Hydroxyfelbamate + H2O + NADP(+) in the intracellular. R08303 (EC 1.14.14.1), encoded by LOC100010745 or LOC100010783 or LOC100010820 or LOC100013114 or LOC100013238 or LOC100015828.
- H2O + Aldophosphamide + NADP(+) <-> H(+) + H(+) + NADPH + Carboxyphosphamide in the intracellular. carboxyphosphamide:NADP+ oxidoreductase (EC 1.2.1.5), encoded by ALDH3B1 or LOC100020100 or LOC100020131 or ALDH1A3.
- H2O + Aldophosphamide + NAD(+) <-> H(+) + H(+) + NADH(2-) + Carboxyphosphamide in the intracellular. carboxyphosphamide:NAD+ oxidoreductase (EC 1.2.1.5), encoded by ALDH3B1 or LOC100020100 or LOC100020131 or ALDH1A3.
- H(+) + NADH(2-) + Aldophosphamide <-> Alcophosphamide + NAD(+) in the intracellular. alcophosphamide:NAD+ oxidoreductase (EC 1.1.1.1), encoded by LOC100015779 or LOC100015820 or LOC100015858 or LOC100015889 or LOC100618327.
- H(+) + NADH(2-) + 3-Carbamoyl-2-phenylpropionaldehyde <-> 2-Phenyl-1,3-propanediol monocarbamate + NAD(+) in the intracellular. 2-phenyl-1,3-propanediol monocarbamate:NAD+ oxidoreductase (EC 1.1.1.1), encoded by LOC100015779 or LOC100015820 or LOC100015858 or LOC100015889 or LOC100618327.
- H(+) + NADH(2-) + 5-Phenyl-1,3-oxazinane-2,4-dione <-> 4-Hydroxy-5-phenyltetrahydro-1,3-oxazin-2-one + NAD(+) in the intracellular. 4-hydroxy-5-phenyltetrahydro-1,3-oxazin-2-one:NAD+ oxidoreductase (EC 1.1.1.1), encoded by LOC100015779 or LOC100015820 or LOC100015858 or LOC100015889 or LOC100618327.
- H2O + 3-Carbamoyl-2-phenylpropionaldehyde + NAD(+) <-> H(+) + H(+) + NADH(2-) + 3-Carbamoyl-2-phenylpropionic acid in the intracellular. 3-carbamoyl-2-phenylpropionaldehyde:NAD+ oxidoreductase (EC 1.2.1.5), encoded by ALDH3B1 or LOC100020100 or LOC100020131 or ALDH1A3.
- H2O + NADP(+) + 2-Hydroxyfelbamate <-> H(+) + dioxygen + felbamate + NADPH in the intracellular. R08304 (EC 1.14.14.1), encoded by LOC100010745 or LOC100010783 or LOC100010820 or LOC100013114 or LOC100013238 or LOC100015828.
- H2O + an oxidized flavoprotein + formaldehyde + Norcodeine <-> codeine(1+) + a reduced flavoprotein + dioxygen in the intracellular. R08264 (EC 1.14.14.1), encoded by LOC100010745 or LOC100010783 or LOC100010820 or LOC100013114 or LOC100013238.
- H(+) + Codeine-6-glucuronide + UDP <-> codeine(1+) + UDP-alpha-D-glucuronate(3-) in the intracellular. R08261 (EC 2.4.1.17), encoded by LOC100010818 or LOC100025642.
- H(+) + UDP + Morphine-3-glucuronide <-> morphine(1+) + UDP-alpha-D-glucuronate(3-) in the intracellular. R08262 (EC 2.4.1.17), encoded by LOC100010818 or LOC100025642.
- H(+) + UDP + Morphine-6-glucuronide <-> morphine(1+) + UDP-alpha-D-glucuronate(3-) in the intracellular. R08263 (EC 2.4.1.17), encoded by LOC100010818 or LOC100025642.
- H2O + 4-Glutathionyl cyclophosphamide <-> Aldophosphamide + glutathione in the intracellular. 4-glutathionyl cyclophosphamide hydrolase (EC 2.5.1.18), encoded by MGST1 or GSTK1 or MGST3 or LOC100014035 or LOC100016032 or LOC100016934 or LOC100017050 or LOC100017091 or LOC100022164 or LOC100022188 or MGST2 or LOC100030124 or LOC100033072.
- 2-Ethylidene-1,5-dimethyl-3,3-diphenylpyrrolidine <-> Methadone in the intracellular. R08339 (EC 1.14.14.1), encoded by LOC100010745 or LOC100010783 or LOC100010820 or LOC100013114 or LOC100013238.
- LAAM <-> nor-LAAM in the intracellular. R08341 (EC 1.14.14.1), encoded by LOC100010745 or LOC100010783 or LOC100010820 or LOC100013114 or LOC100013238.
- nor-LAAM <-> dinor-LAAM in the intracellular. R08342 (EC 1.14.14.1), encoded by LOC100010745 or LOC100010783 or LOC100010820 or LOC100013114 or LOC100013238.
- Citalopram <-> Demethylcitalopram in the intracellular. R08343 (EC 1.14.14.1), encoded by LOC100010745 or LOC100010783 or LOC100010820 or LOC100013114 or LOC100013238 or LOC100023149 or LOC100023204 or LOC100023235 or LOC100026598 or LOC100026637.
- 2-Hydroxycarbamazepine <-> 2-Hydroxyiminostilbene in the intracellular. R08318 (EC 1.14.14.1), encoded by LOC100010745 or LOC100010783 or LOC100010820 or LOC100013114 or LOC100013238.
- 2-Ethylidene-1,5-dimethyl-3,3-diphenylpyrrolidine <-> 2-Ethyl-5-methyl-3,3-diphenyl-1-pyrroline in the intracellular. R08340 (EC 1.14.14.1), encoded by LOC100010745 or LOC100010783 or LOC100010820 or LOC100013114 or LOC100013238.

Genes: ALDH3B1, LOC100020100, LOC100020131, ALDH1A3, FMO5, LOC100017133, LOC100020065, FMO3, LOC100020127, LOC100020158, LOC100020188, LOC100020223, LOC100617961, LOC100619430, LOC100010745, LOC100010783, LOC100010820, LOC100013114, LOC100013238, LOC100029908, LOC100018927, LOC100023149, LOC100023204, LOC100023235, LOC100026598, LOC100026637, MGST1, GSTK1, MGST3, LOC100014035, LOC100016032, LOC100016934, LOC100017050, LOC100017091, LOC100022164, LOC100022188, MGST2, LOC100030124, LOC100033072, LOC100015779, LOC100015820, LOC100015858, LOC100015889, LOC100618327, LOC100010818, LOC100025642, LOC100018858, MAOB, LOC100618242, AOX2, AOX1, LOC107648868, AOX4, LOC100015828

Subsystem: Drug metabolism - cytochrome P450